Amino sugar and nucleotide sugar metabolism in Limosilactobacillus equigenerosi DSM 18793 = JCM 14505
Subsystem of Lactobacillus equigenerosi DSM 18793 = JCM 14505 (Tjmoutinho/Lactobacillus), a genome-scale metabolic model of Limosilactobacillus equigenerosi DSM 18793 = JCM 14505. It holds 11 reactions and 12 genes.
The model file names no subsystems; reactions are grouped by the subsystem or pathway that their identifiers have in BiGG, VMH, KEGG or MetaCyc, so a group may be only a fragment of its pathway.

1. CDP-3,6-dideoxy-D-glucose 2-epimerase, EC 5.1.3.10
   CDPparatose <-> CDPtyvelose  (cytosol)
   Genes: 1423742_._3_._peg_._2047 or 1423742_._3_._peg_._2048

2. N-Acetyl-D-glucosamine 1-phosphate 1,6-phosphomutase, EC 5.4.2.3
   N-Acetyl-D-glucosamine 6-phosphate <-> N-Acetyl-D-glucosamine1-phosphate  (cytosol)
   Genes: 1423742_._3_._peg_._660 or 1423742_._3_._peg_._661 or 1423742_._3_._peg_._662

3. UTP:N-acetyl-alpha-D-glucosamine-1-phosphate uridylyltransferase, EC 2.7.7.23
   UTP + N-Acetyl-D-glucosamine1-phosphate <-> PPi + UDP-N-acetylglucosamine  (cytosol)
   Genes: 1423742_._3_._peg_._1358 and 1423742_._3_._peg_._1358

4. UDP-N-acetyl-D-glucosamine 2-epimerase, EC 3.2.1.183, 5.1.3.14
   H2O + UDP-N-acetylglucosamine -> UDP + N-Acetyl-D-mannosamine  (cytosol)
   Genes: 1423742_._3_._peg_._2047 or 1423742_._3_._peg_._2048

5. UDP-N-acetyl-D-glucosamine 4-epimerase, EC 5.1.3.2, 5.1.3.7
   UDP-N-acetylglucosamine <-> UDP-N-acetyl-D-galactosamine  (cytosol)
   Genes: 1423742_._3_._peg_._103 or 1423742_._3_._peg_._104

6. UDP-N-acetyl-D-glucosamine 2-epimerase, EC 5.1.3.14
   UDP-N-acetylglucosamine <-> UDP-N-acetyl-D-mannosamine  (cytosol)
   Genes: 1423742_._3_._peg_._2047 or 1423742_._3_._peg_._2048

7. Phosphoenolpyruvate:UDP-N-acetyl-D-glucosamine 1-carboxyvinyl-transferase, EC 2.5.1.7
   UDP-N-acetylglucosamine + Phosphoenolpyruvate <-> Phosphate + UDP-N-acetylglucosamine enolpyruvate  (cytosol)
   Genes: 1423742_._3_._peg_._1367

8. UDP-N-acetylmuramate:NADP+ oxidoreductase, EC 1.1.1.158, 1.3.1.98
   NADP + UDP-MurNAc <-> NADPH + H+ + UDP-N-acetylglucosamine enolpyruvate  (cytosol)
   Genes: 1423742_._3_._peg_._27

9. Acetyl-CoA:D-glucosamine-1-phosphate N-acetyltransferase, EC 2.3.1.157
   Acetyl-CoA + D-Glucosamine1-phosphate -> CoA + H+ + N-Acetyl-D-glucosamine1-phosphate  (cytosol)
   Genes: 1423742_._3_._peg_._1358 and 1423742_._3_._peg_._1358

10. ATP:D-galacturonate 1-phosphotransferase, EC 2.7.1.44
   ATP + D-Galacturonate <-> ADP + H+ + D-Galacturonate 1-phosphate  (cytosol)
   Genes: 1423742_._3_._peg_._1064

11. D-Glucosamine 1-phosphate 1,6-phosphomutase, EC 5.4.2.10
   D-Glucosamine1-phosphate <-> D-Glucosamine phosphate  (cytosol)
   Genes: 1423742_._3_._peg_._24

Genes: 1423742_._3_._peg_._2047, 1423742_._3_._peg_._2048, 1423742_._3_._peg_._103, 1423742_._3_._peg_._104, 1423742_._3_._peg_._660, 1423742_._3_._peg_._661, 1423742_._3_._peg_._662, 1423742_._3_._peg_._27, 1423742_._3_._peg_._1367, 1423742_._3_._peg_._1358, 1423742_._3_._peg_._1064, 1423742_._3_._peg_._24